PlantCoreMetabolism v1.3.0 (Toepfer-Lab/Anatomical_Constraints_C4): xanthophyllcycle, antheraxanthinandviolaxanthinbiosynthesis
Organism: an organism or community that the file does not name
4 reactions.

- CPD1F-130 + 2 H+ + 2 Reduced_ferredoxins + OXYGEN-MOLECULE => H2O + 2 Oxidized_ferredoxins + CPD1F-131 in the plastid. RXN-7978:NIL (EC 1.14.13.90), no gene assigned.
- 2 H+ + OXYGEN-MOLECULE + CPD1F-131 + 2 Reduced_ferredoxins => H2O + CPD1F-133 + 2 Oxidized_ferredoxins in the plastid. RXN-7979:NIL (EC 1.14.13.90), no gene assigned.
- L-Ascorbate + CPD1F-133 => L-DEHYDRO-ASCORBATE + H2O + CPD1F-131 in the plastid. RXN-7984:NIL (EC 1.10.99.3), no gene assigned.
- L-Ascorbate + CPD1F-131 => L-DEHYDRO-ASCORBATE + CPD1F-130 + H2O in the plastid. RXN-7985:NIL (EC 1.10.99.3), no gene assigned.